Organism: Rattus norvegicus
Category: Metabolic

## Description
A triglyceride (TG, triacylglycerol, TAG, or triacylglyceride) is an ester derived from glycerol and three fatty acids. Triglycerides are the main constituents of body fat in humans and other animals, as well as vegetable fat. They are also present in the blood to enable the bidirectional transference of adipose fat and blood glucose from the liver, and are a major component of human skin oils (Wikipedia). De novo biosynthesis of triglycerides is also known as the phosphatidic acid pathway, and it is mainly associated with the liver and adipose tissue. All membrane-localized enzymes are coloured dark green in the image. First, dihydroxyacetone phosphate (or glycerone phosphate) from glycolysis is used by the cytosolic enzyme glycerol-3-phosphate dehydrogenase [NAD(+)] to synthesize sn-glycerol 3-phosphate. Second, the mitochondrial outer membrane enzyme glycerol-3-phosphate acyltransferase esterifies an acyl-group to the sn-1 position of sn-glycerol 3-phosphate to form 1-acyl-sn-glycerol 3-phosphate (lysophosphatidic acid or LPA). The next three steps are localized to the endoplasmic reticulum membrane. The enzyme 1-acyl-sn-glycerol-3-phosphate acyltransferase converts LPA into phosphatidic acid (1,2-diacyl-sn-glycerol 3-phosphate) by esterifying an acyl-group to the sn-2 position of the glycerol backbone. Next, magnesium-dependent phosphatidate phosphatase catalyzes the conversion of phosphatidic acid into diacylglycerol. Last, the enzyme diacylglycerol O-acyltransferase synthesizes triacylglycerol from diacylglycerol and a fatty acyl-CoA.

## Reactions
1. NADH + Dihydroxyacetone phosphate + Hydrogen Ion => NAD + Glycerol 3-phosphate; catalyst: Glycerol-3-phosphate dehydrogenase [NAD(+)], cytoplasmic (Gpd1l)
2. Docosanoyl-CoA + Glycerol 3-phosphate => Coenzyme A + LPA(22:0/0:0); catalyst: Glycerol-3-phosphate acyltransferase 2, mitochondrial (Gpat2)
3. Transport: LPA(22:0/0:0) [Mitochondrial Outer Membrane] => LPA(22:0/0:0) [Endoplasmic Reticulum Membrane]
4. Anteisopentacosanoyl-CoA + LPA(22:0/0:0) => Coenzyme A + PA(22:0/a-25:0); catalyst: 1-acylglycerol-3-phosphate O-acyltransferase 1
5. Water + PA(22:0/a-25:0) => DG(22:0/a-25:0/0:0) + Phosphate; catalyst: Lipin 2
6. DG(22:0/a-25:0/0:0) + Isopentadecanoyl-CoA => Coenzyme A + TG(22:0/a-25:0/i-15:0); catalyst: Diacylglycerol O-acyltransferase (Dgat1)

## Linked pathways
Glycolysis via Dihydroxyacetone phosphate

## Proteins
Glycerol-3-phosphate dehydrogenase [NAD(+)] (Gpd1l, D3ZAP9); Glycerol-3-phosphate acyltransferase 2, mitochondrial (Gpat2, D3ZI76); 1-acylglycerol-3-phosphate O-acyltransferase 1; Lipin 2; Diacylglycerol O-acyltransferase 1 (Dgat1, Q9ERM3)

## Metabolites
Anteisopentacosanoyl-CoA; Coenzyme A; DG(22:0/a-25:0/0:0); Dihydroxyacetone phosphate; Docosanoyl-CoA; Glycerol 3-phosphate; Hydrogen Ion; Isopentadecanoyl-CoA; LPA(22:0/0:0); NAD; NADH; PA(22:0/a-25:0); Phosphate; TG(22:0/a-25:0/i-15:0); Water

Pathway: De Novo Triacylglycerol Biosynthesis TG(22:0/a-25:0/i-15:0) (SMP0106272, PW107313)